AGORA2 Helicobacter pylori NQ4161: Thiamine metabolism
Organism: Helicobacter pylori NQ4161
7 reactions and 14 genes.
Reactions are grouped by the subsystem they have in other AGORA2 strains.

1. hydroxyethylthiazole kinase, EC 2.7.1.50
   4-Methyl-5-(2-hydroxyethyl)-thiazole + ATP -> 4-Methyl-5-(2-phosphoethyl)-thiazole + ADP + H+  (cytoplasm)
   Genes: WP_000910639.1 or AYS35_RS02835

2. thiamine-phosphate diphosphorylase, EC 2.5.1.3
   2-Methyl-4-amino-5-hydroxymethylpyrimidine diphosphate + 4-Methyl-5-(2-phosphoethyl)-thiazole + H+ -> Diphosphate + Thiamin monophosphate  (cytoplasm)
   Genes: AYS35_RS02825

3. Thiamine-phosphate diphosphorylase
   2-Methyl-4-amino-5-hydroxymethylpyrimidine diphosphate + 4-Methyl-5-[2-(phosphonooxy)ethyl]-1,3-thiazole-2-carboxylate + 2 H+ <-> CO2 + Diphosphate + Thiamin monophosphate  (cytoplasm)
   Genes: 992030.3.594_5.peg

4. hydroxymethylpyrimidine kinase (ATP), EC 2.7.1.49
   4-Amino-5-hydroxymethyl-2-methylpyrimidine + ATP -> 4-Amino-2-methyl-5-phosphomethylpyrimidine + ADP + H+  (cytoplasm)
   Genes: AYS35_RS02830

5. phosphomethylpyrimidine kinase, EC 2.7.4.7
   4-Amino-2-methyl-5-phosphomethylpyrimidine + ATP -> 2-Methyl-4-amino-5-hydroxymethylpyrimidine diphosphate + ADP  (cytoplasm)
   Genes: 992030.3.595_18.peg

6. thiazole phosphate synthesis
   ATP + L-cysteine + 1-deoxy-D-xylulose 5-phosphate + L-tyrosine -> 4-Hydroxy-benzyl alcohol + 4-Methyl-5-(2-phosphoethyl)-thiazole + L-alanine + AMP + CO2 + H2O + H+ + Diphosphate  (cytoplasm)
   Genes: unknown genes and (WP_001147630.1 or AYS35_RS00130 or AYS35_RS01370 or AYS35_RS01375) and unknown gene and (AYS35_RS02675 or AYS35_RS05130) and unknown gene

7. Thiamin Pyrophosphokinase (Ec 2.7.6.2)
   ATP + Thiamin -> AMP + H+ + Thiamine diphosphate  (cytoplasm)
   Genes: AYS35_RS06815 or AYS35_RS06885

Genes: WP_000910639.1, AYS35_RS02835, AYS35_RS02830, 992030.3.595_18.peg, WP_001147630.1, AYS35_RS00130, AYS35_RS01370, AYS35_RS01375, AYS35_RS02675, AYS35_RS05130, AYS35_RS06815, AYS35_RS06885, AYS35_RS02825, 992030.3.594_5.peg